putrescine degradation V in an organism or community that the file does not name
Subsystem of L_acidophilus_NCFM (cumbof/muODE), a genome-scale metabolic model of an organism or community that the file does not name. It holds 3 reactions and 2 genes.

1. 3-aminopropanal:NAD+ oxidoreductase (rxn00653_c0), EC 1.2.1.3
   2 H+ + NADH + beta-Alanine <-> H2O + NAD + 3-Aminopropanal  (cytosol)
   Genes: NC_006814_3_1547 or NC_006814_3_443

2. 4-aminobutanal:NAD+ 1-oxidoreductase (rxn01851_c0), EC 1.2.1.3
   H2O + NAD + 4-Aminobutanal -> 2 H+ + NADH + GABA  (cytosol)
   Genes: NC_006814_3_1547 or NC_006814_3_443

3. 1-pyrroline dehydrogenase (rxn13788_c0), EC 1.2.1.19
   2 H2O + NAD + 1-Pyrroline -> 2 H+ + NADH + GABA  (cytosol)
   Genes: NC_006814_3_1547